GCA_051201525.1 (dienerlab/2026_strain_course): PWY-8425
Organism: an organism or community that the file does not name
33 reactions and 4 genes.

1. Succinyl-CoA:acetyl-CoA C-acyltransferase (rxn00598_c0), EC 2.3.1.16, 2.3.1.9
   CoA + 3-Oxoadipyl-CoA → Acetyl-CoA + Succinyl-CoA  (cytosol)
   Genes: CP170812_1_1181

2. Acetyl-CoA:acetyl-CoA C-acetyltransferase (rxn00178_c0), EC 2.3.1.16, 2.3.1.9
   2 Acetyl-CoA ⇌ CoA + Acetoacetyl-CoA  (cytosol)
   Genes: CP170812_1_1181

3. (R)-3-Hydroxybutanoyl-CoA:NADP+ oxidoreductase (rxn01453_c0), EC 1.1.1.36
   H+ + NADPH + Acetoacetyl-CoA → NADP + (R)-3-Hydroxybutanoyl-CoA  (cytosol)
   Genes: CP170812_1_1161

4. (3R)-3-Hydroxybutanoyl-CoA hydro-lyase (rxn02168_c0), EC 4.2.1.150
   (R)-3-Hydroxybutanoyl-CoA ⇌ H2O + Crotonyl-CoA  (cytosol)
   Genes: CP170812_1_1182

5. (S)-3-Hydroxybutanoyl-CoA hydro-lyase (rxn02167_c0), EC 4.2.1.150
   (S)-3-Hydroxybutyryl-CoA ⇌ H2O + Crotonyl-CoA  (cytosol)
   Genes: CP170812_1_1182

6. rxn03874 (rxn03874_c0), EC 4.2.1.150
   H2O + H+ + Crotonyl-CoA ⇌ 3-Hydroxybutanoyl-CoA  (cytosol)
   Genes: CP170812_1_1182

7. 3-Hydroxybutyryl-CoA-hydratase (rxn13420_c0), EC 4.2.1.55
   H2O + H+ + Crotonyl-CoA ⇌ 3-Hydroxybutyryl-CoA  (cytosol)
   Genes: CP170812_1_1182

8. (S)-3-Hydroxybutanoyl-CoA:NADP+ oxidoreductase (rxn03861_c0), EC 1.1.1.157
   2 H+ + NADPH + Acetoacetyl-CoA → NADP + 3-Hydroxybutanoyl-CoA  (cytosol)
   Genes: CP170812_1_1161 or CP170812_1_1183

9. 3_Hydroxybutyryl_CoA_reductase (rxn11381_c0), EC 1.1.1.36
   NAD + M_3_Hydroxybutyryl_CoA ⇌ 2 H+ + NADH + Acetoacetyl-CoA  (cytosol)
   Genes: CP170812_1_1161

10. acetyl-CoA:propanoyl-CoA 2-C-acetyltransferase (rxn00676_c0), EC 2.3.1.16, 2.3.1.9
   Acetyl-CoA + Propionyl-CoA ⇌ CoA + 2-Methylacetoacetyl-CoA  (cytosol)
   Genes: CP170812_1_1181

11. butanoyl-CoA:acetyl-CoA C-butanoyltransferase (rxn00874_c0), EC 2.3.1.16, 2.3.1.9
   Acetyl-CoA + Butyryl-CoA ⇌ CoA + 3-Oxohexanoyl-CoA  (cytosol)
   Genes: CP170812_1_1181

12. (3R)-3-Hydroxyacyl-CoA:NADP+ oxidoreductase (rxn12770_c0), EC 1.1.1.36
   H+ + NADPH + 3-Oxohexanoyl-CoA ⇌ NADP + (R)-Hydroxyhexanoyl-CoA  (cytosol)
   Genes: CP170812_1_1161

13. Octanoyl-CoA:acetyl-CoA C-acyltransferase (rxn02680_c0), EC 2.3.1.16, 2.3.1.9
   Acetyl-CoA + Octanoyl-CoA ⇌ CoA + 3-Oxodecanoyl-CoA  (cytosol)
   Genes: CP170812_1_1181

14. (3R)-3-Hydroxyacyl-CoA:NADP+ oxidoreductase (rxn12767_c0), EC 1.1.1.36
   H+ + NADPH + 3-Oxodecanoyl-CoA ⇌ NADP + (R)-Hydroxydecanoyl-CoA  (cytosol)
   Genes: CP170812_1_1161

15. myristoyl-CoA:acetylCoA C-myristoyltransferase (rxn02804_c0), EC 2.3.1.16, 2.3.1.9
   Acetyl-CoA + Myristoyl-CoA ⇌ CoA + 3-Oxopalmitoyl-CoA  (cytosol)
   Genes: CP170812_1_1181

16. Decanoyl-CoA:acetyl-CoA C-acyltransferase (rxn03243_c0), EC 2.3.1.16, 2.3.1.9
   Acetyl-CoA + Decanoyl-CoA ⇌ CoA + 3-Oxododecanoyl-CoA  (cytosol)
   Genes: CP170812_1_1181

17. (R)-Hydroxyacyl-CoA:NADP oxidoreductase (rxn12768_c0), EC 1.1.1.36
   H+ + NADPH + 3-Oxododecanoyl-CoA ⇌ NADP + (R)-3-Hydroxydodecanoyl-CoA  (cytosol)
   Genes: CP170812_1_1161

18. Hexanoyl-CoA:acetyl-CoA C-acyltransferase (rxn03248_c0), EC 2.3.1.16, 2.3.1.9
   Acetyl-CoA + Hexanoyl-CoA ⇌ CoA + 3-Oxooctanoyl-CoA  (cytosol)
   Genes: CP170812_1_1181

19. (3R)-3-Hydroxyacyl-CoA:NADP+ oxidoreductase (rxn12771_c0), EC 1.1.1.36
   H+ + NADPH + 3-Oxooctanoyl-CoA ⇌ NADP + (R)-Hydroxyoctanoyl-CoA  (cytosol)
   Genes: CP170812_1_1161

20. rxn03796 (rxn03796_c0), EC 2.3.1.16, 2.3.1.9
   CoA + Benzoyl acetyl-CoA ⇌ H+ + Acetyl-CoA + Benzoyl-CoA  (cytosol)
   Genes: CP170812_1_1181

21. Acyl-CoA:acetyl-CoA C-acyltransferase (rxn05831_c0), EC 2.3.1.16, 2.3.1.9
   Acetyl-CoA + Acyl-CoA ⇌ CoA + 3-Oxoacyl-CoA  (cytosol)
   Genes: CP170812_1_1181

22. (3R)-3-Hydroxyacyl-CoA:NADP+ oxidoreductase (rxn06038_c0), EC 1.1.1.36
   NADP + (R)-3-Hydroxyacyl-CoA ⇌ H+ + NADPH + 3-Oxoacyl-CoA  (cytosol)

23. Lauroyl-CoA:acetyl-CoA C-acyltransferase (rxn06510_c0), EC 2.3.1.16, 2.3.1.9
   Acetyl-CoA + Lauroyl-CoA ⇌ CoA + 3-Oxotetradecanoyl-CoA  (cytosol)
   Genes: CP170812_1_1181

24. (3R)-3-Hydroxyacyl-CoA:NADP+ oxidoreductase (rxn12769_c0), EC 1.1.1.36
   H+ + NADPH + 3-Oxotetradecanoyl-CoA ⇌ NADP + (R)-3-hydroxytetradecanoyl-coa  (cytosol)
   Genes: CP170812_1_1161

25. rxn07681 (rxn07681_c0), EC 2.3.1.16, 2.3.1.9
   Acetyl-CoA + OPC6-CoA ⇌ CoA + 3-Oxo-OPC8-CoA  (cytosol)
   Genes: CP170812_1_1181

26. rxn07685 (rxn07685_c0), EC 2.3.1.16, 2.3.1.9
   Acetyl-CoA + OPC4-CoA ⇌ CoA + 3-Oxo-OPC6-CoA  (cytosol)
   Genes: CP170812_1_1181

27. rxn07689 (rxn07689_c0), EC 2.3.1.16, 2.3.1.9
   Acetyl-CoA + (+)-7-Isojasmonic acid CoA ⇌ CoA + 3-Oxo-OPC4-CoA  (cytosol)
   Genes: CP170812_1_1181

28. rxn07727 (rxn07727_c0), EC 2.3.1.16, 2.3.1.9
   Acetyl-CoA + (4Z,7Z,10Z,13Z,16Z,19Z)-Docosahexaenoyl-CoA ⇌ CoA + (6Z,9Z,12Z,15Z,18Z,21Z)-3-Oxotetracosahexa-6,9,12,15,18,21-enoyl-CoA  (cytosol)
   Genes: CP170812_1_1181

29. rxn07743 (rxn07743_c0), EC 2.3.1.16, 2.3.1.9
   Acetyl-CoA + (4Z,7Z,10Z,13Z,16Z)-Docosapentaenoyl-CoA ⇌ CoA + (6Z,9Z,12Z,15Z,18Z)-3-Oxotetracosapenta-6,9,12,15,18-enoyl-CoA  (cytosol)
   Genes: CP170812_1_1181

30. 7-methyl-3-oxo-6-octenoyl-CoA:acetyl-CoA C-acyltransferase (rxn07880_c0), EC 2.3.1.16, 2.3.1.9
   CoA + 7-Methyl-3-oxo-6-octenoyl-CoA ⇌ Acetyl-CoA + 5-Methylhex-4-enoyl-CoA  (cytosol)
   Genes: CP170812_1_1181

31. 3-methylcrotonyl-CoA:acetyl-CoA C-acyltransferase (rxn07884_c0), EC 2.3.1.16, 2.3.1.9
   CoA + 5-Methyl-3-oxo-4-hexenoyl-CoA ⇌ H+ + Acetyl-CoA + Dimethylacryloyl-CoA  (cytosol)
   Genes: CP170812_1_1181

32. acetyl-CoA C-acyltransferase, putative / 3-ketoacyl-CoA thiolase, putative (rxn03288_c0), EC 2.3.1.16, 2.3.1.9
   CoA + 3alpha,7alpha-Dihydroxy-5beta-24-oxocholestanoyl-CoA → Propionyl-CoA + Chenodeoxyglycocholoyl-CoA  (cytosol)
   Genes: CP170812_1_1181

33. 3-ketoacyl-CoA thiolase (rxn08767_c0), EC 2.3.1.16, 2.3.1.9
   CoA + 3-Oxostearoyl-CoA → H+ + Acetyl-CoA + Palmitoyl-CoA  (cytosol)
   Genes: CP170812_1_1181

Genes: CP170812_1_1181, CP170812_1_1161, CP170812_1_1182, CP170812_1_1183